One subsystem of SRR9275203.asm1 (Gibbons-Lab/2021_microbiome_course_data), a genome-scale metabolic model of an organism or community that the file does not name: 7 reactions and 2 genes.
The model file names no subsystems; reactions are grouped by the subsystem or pathway that their identifiers have in BiGG, VMH, KEGG or MetaCyc, so a group may be only a fragment of its pathway.

reaction | equation | compartment | EC | gene rule | PMID
Benzylsuccinate synthase | Fumarate + Toluene <-> Benzylsuccinate | cytosol | 4.1.99.11 | - | -
Benzylsuccinate CoA-transferase | Benzylsuccinate + Succinyl-CoA <-> Benzylsuccinyl-CoA + Succinate | cytosol | 2.8.3.15 | - | -
Benzylsuccinyl-CoA dehydrogenase | Benzylsuccinyl-CoA + FAD <-> FADH2 + E-Phenylitaconyl-CoA | cytosol | - | - | -
Phenylitaconyl-CoA hydratase | H2O + E-Phenylitaconyl-CoA <-> (Hydroxymethylphenyl)succinyl-CoA | cytosol | 4.2.1.- | - | -
2-[hydroxy(phenyl)methyl]-succinyl-CoA dehydrogenase | (Hydroxymethylphenyl)succinyl-CoA + NAD+ <-> H+ + NADH + O-Succinylbenzoyl-CoA | cytosol | - | k141_21_21 and k141_38_34 | -
Benzoylsuccinyl-CoA thiolase | CoA + 4 H+ + O-Succinylbenzoyl-CoA <-> Benzoyl-CoA + Succinyl-CoA | cytosol | - | - | -
Succinyl:benzoate CoA transferase | Benzoate + 4 H+ + Succinyl-CoA <-> Benzoyl-CoA + Succinate | cytosol | - | - | -

Genes: k141_21_21, k141_38_34

Subsystem: Aromatic Compound degradation